Cyanoamino acid metabolism - Alteromonas macleodii ATCC 27126
KEGG pathway amac00460
Organism: Alteromonas macleodii ATCC 27126 (Prokaryotes > Bacteria > other Gammaproteobacteria > Alteromonas)
Projected from a reference pathway through KEGG orthologs, so not all of it need apply to this organism.
Class: Metabolism > Metabolism of other amino acids

Reactions:
L-Asparagine => L-Aspartate. L-Asparagine + H2O <=> L-Aspartate + Ammonia (R00485, EC 3.5.1.1). Catalysed by L-asparaginase: ansA (MASE_08575); L-asparaginase / beta-aspartyl-peptidase: MASE_07680.
3-Cyano-L-alanine => gamma-Glutamyl-beta-cyanoalanine. 3-Cyano-L-alanine + L-Glutamate <=> gamma-Glutamyl-beta-cyanoalanine + H2O (R03970, EC 2.3.2.2). Catalysed by gamma-glutamyltranspeptidase / glutathione hydrolase: MASE_01570, MASE_02145, MASE_10440.
3-Aminopropiononitrile => gamma-Glutamyl-beta-aminopropiononitrile. 3-Aminopropiononitrile + L-Glutamate <=> gamma-Glutamyl-beta-aminopropiononitrile + H2O (R03971, EC 2.3.2.2). Catalysed by gamma-glutamyltranspeptidase / glutathione hydrolase: MASE_01570, MASE_02145, MASE_10440.
Dhurrin => (S)-4-Hydroxymandelonitrile. Dhurrin + H2O <=> (S)-4-Hydroxymandelonitrile + beta-D-Glucose (R10035, EC 3.2.1.21). Catalysed by beta-glucosidase: MASE_18065, MASE_19195; beta-glucosidase: MASE_18075, MASE_19675.
Glycine <=> L-Serine. 5,10-Methylenetetrahydrofolate + Glycine + H2O <=> Tetrahydrofolate + L-Serine (R00945, EC 2.1.2.1). Catalysed by glycine hydroxymethyltransferase: glyA (MASE_02225), glyA (MASE_12435).
Prunasin => Mandelonitrile. Prunasin + H2O <=> Mandelonitrile + D-Glucose (R02558, EC 3.2.1.21). Catalysed by beta-glucosidase: MASE_18065, MASE_19195; beta-glucosidase: MASE_18075, MASE_19675.
Amygdalin => Prunasin. Prunasin + D-Glucose <=> Amygdalin + H2O (R02985, EC 3.2.1.21). Catalysed by beta-glucosidase: MASE_18065, MASE_19195; beta-glucosidase: MASE_18075, MASE_19675.
Lotaustralin => (2R)-2-Hydroxy-2-methylbutanenitrile. Lotaustralin + H2O <=> (2R)-2-Hydroxy-2-methylbutanenitrile + beta-D-Glucose (R10039, EC 3.2.1.21). Catalysed by beta-glucosidase: MASE_18065, MASE_19195; beta-glucosidase: MASE_18075, MASE_19675.
Linamarin => Acetone cyanohydrin. Linamarin + H2O <=> Acetone cyanohydrin + beta-D-Glucose (R10040, EC 3.2.1.21). Catalysed by beta-glucosidase: MASE_18065, MASE_19195; beta-glucosidase: MASE_18075, MASE_19675.
